One subsystem of mbry_add_from_modelseed_1 (xinlia/BuildGEM), a genome-scale metabolic model of Methylocystis bryophila: 4 reactions.
The model file names no subsystems; reactions are grouped by the subsystem or pathway that their identifiers have in BiGG, VMH, KEGG or MetaCyc, so a group may be only a fragment of its pathway.

reaction | equation | compartment | EC | gene rule | PMID
rxn07109 | Dihydroceramide + O2 + AH2 → Ceramide + 2 H2O + A | cytosol | 1.14.-.- | - | -
UDPglucose:N-acylsphingosine D-glucosyltransferase | UDP-glucose + Ceramide → Glucocerebroside + UDP | cytosol | 2.4.1.80 | - | -
Dihydroceramide, NADPH: oxygen oxidoreductase (4-hydroxylating) | NADPH + O2 + H+ + Dihydroceramide → Ceramide II + H2O + NADP | cytosol | - | - | -
Sphinganine, NADPH: oxygen oxidoreductase (4-hydroxylating) | Sphinganine + NADPH + O2 + H+ → Phytosphingosine + H2O + NADP | cytosol | 1.14.-.-, 1.14.13.169 | - | -

Subsystem: Sphingolipid metabolism